Enterobacter-Hormaechei (paromita98/RECONSTRUCTION-OF-GENOME-SCALE-METABOLIC-MODEL): methyl tert-butyl ether degradation
Organism: Enterobacter hormaechei
21 reactions and 9 genes.

- 2 Acetyl-CoA ⇌ CoA + Acetoacetyl-CoA in the cytosol. Acetyl-CoA:acetyl-CoA C-acetyltransferase (EC 2.3.1.16, 2.3.1.9), encoded by NZ_CP035385_1_2227434_2228636 or NZ_CP035385_1_3339826_3338519 or NZ_CP035385_1_3798808_3797645 or NZ_CP035385_1_45857_47017 or NZ_CP035385_1_4611941_4613101.
- NAD + (S)-3-Hydroxybutyryl-CoA ⇌ H+ + NADH + Acetoacetyl-CoA in the cytosol. (S)-3-Hydroxybutanoyl-CoA:NAD+ oxidoreductase (EC 1.1.1.35), encoded by NZ_CP035385_1_3338516_3336381 or NZ_CP035385_1_4609742_4611928.
- Acetyl-CoA + Butyryl-CoA ⇌ CoA + 3-Oxohexanoyl-CoA in the cytosol. butanoyl-CoA:acetyl-CoA C-butanoyltransferase (EC 2.3.1.16, 2.3.1.9), encoded by NZ_CP035385_1_2227437_2228636 or NZ_CP035385_1_3798799_3797633.
- NAD + (S)-Hydroxyhexanoyl-CoA ⇌ H+ + NADH + 3-Oxohexanoyl-CoA in the cytosol. (S)-Hydroxyhexanoyl-CoA:NAD+ oxidoreductase (EC 1.1.1.35), encoded by NZ_CP035385_1_3338516_3336381 or NZ_CP035385_1_4609742_4611928.
- NAD + (S)-3-Hydroxyhexadecanoyl-CoA ⇌ H+ + NADH + 3-Oxopalmitoyl-CoA in the cytosol. (S)-3-Hydroxyhexadecanoyl-CoA:NAD+ oxidoreductase (EC 1.1.1.35), encoded by NZ_CP035385_1_3338516_3336381 or NZ_CP035385_1_4609742_4611928.
- NAD + (S)-3-Hydroxydodecanoyl-CoA ⇌ H+ + NADH + 3-Oxododecanoyl-CoA in the cytosol. (S)-3-Hydroxydodecanoyl-CoA:NAD+ oxidoreductase (EC 1.1.1.35), encoded by NZ_CP035385_1_3338516_3336381 or NZ_CP035385_1_4609742_4611928.
- NAD + (S)-Hydroxydecanoyl-CoA ⇌ H+ + NADH + 3-Oxodecanoyl-CoA in the cytosol. (S)-Hydroxydecanoyl-CoA:NAD+ oxidoreductase (EC 1.1.1.35), encoded by NZ_CP035385_1_3338516_3336381 or NZ_CP035385_1_4609742_4611928.
- NAD + (S)-Hydroxyoctanoyl-CoA ⇌ H+ + NADH + 3-Oxooctanoyl-CoA in the cytosol. (S)-Hydroxyoctanoyl-CoA:NAD+ oxidoreductase (EC 1.1.1.35), encoded by NZ_CP035385_1_3338516_3336381 or NZ_CP035385_1_4609742_4611928.
- NAD + 3alpha,7alpha,24-Trihydroxy-5beta-cholestanoyl-CoA ⇌ H+ + NADH + 3alpha,7alpha-Dihydroxy-5beta-24-oxocholestanoyl-CoA in the cytosol. 3alpha,7alpha,24-trihydroxy-5beta-cholestanoyl-CoA:NAD+ oxidoreductase (EC 1.1.1.35), encoded by NZ_CP035385_1_3338516_3336381 or NZ_CP035385_1_4609742_4611928.
- NAD + 3alpha,7alpha,12alpha,24-Tetrahydroxy-5beta-cholestanoyl-CoA ⇌ H+ + NADH + 3alpha,7alpha,12alpha-Trihydroxy-5beta-24-oxocholestanoyl-CoA in the cytosol. 3alpha,7alpha,12alpha,24-tetrahydroxy-5beta-cholestanoyl-CoA:NAD+ oxidoreductase (EC 1.1.1.35), encoded by NZ_CP035385_1_3338516_3336381 or NZ_CP035385_1_4609742_4611928.
- NAD + (24R,25R)-3alpha,7alpha,12alpha,24-Tetrahydroxy-5beta-cholestan-26- oyl-CoA ⇌ H+ + NADH + 3alpha,7alpha,12alpha-Trihydroxy-5beta-24-oxocholestanoyl-CoA in the cytosol. 3alpha,7alpha,12alpha,24-tetrahydroxy-5beta-cholestanoyl-CoA:NAD+ oxidoreductase (EC 1.1.1.35), encoded by NZ_CP035385_1_3338516_3336381 or NZ_CP035385_1_4609742_4611928.
- NAD + (Hydroxymethylphenyl)succinyl-CoA ⇌ H+ + NADH + Benzoylsuccinyl-CoA in the cytosol. (3S)-3-Hydroxyacyl-CoA:NAD+ oxidoreductase (EC 1.1.1.35), encoded by NZ_CP035385_1_3338516_3336381 or NZ_CP035385_1_4609742_4611928.
- H+ + NADH + 3-Oxoadipyl-CoA → NAD + (3S)-3-Hydroxyadipyl-CoA in the cytosol. (S)-3-hydroxyacyl-CoA:NAD+ oxidoreductase (EC 1.1.1.35), encoded by NZ_CP035385_1_3338516_3336381 or NZ_CP035385_1_4609742_4611928.
- NAD + (S)-3-Hydroxyacyl-CoA ⇌ H+ + NADH + 3-Oxoacyl-CoA in the cytosol. (3S)-3-Hydroxyacyl-CoA:NAD+ oxidoreductase (EC 1.1.1.35), encoded by NZ_CP035385_1_3338516_3336381 or NZ_CP035385_1_4609742_4611928.
- H+ + NADH + 3-Oxotetradecanoyl-CoA → NAD + (S)-3-Hydroxytetradecanoyl-CoA in the cytosol. (S)-3-Hydroxytetradecanoyl-CoA:NAD+ oxidoreductase (EC 1.1.1.35), encoded by NZ_CP035385_1_3338516_3336381 or NZ_CP035385_1_4609742_4611928.
- NAD + 3-Hydroxy-OPC8-CoA ⇌ H+ + NADH + 3-Oxo-OPC8-CoA in the cytosol. rxn07680 (EC 1.1.1.35), encoded by NZ_CP035385_1_3338516_3336381 or NZ_CP035385_1_4609742_4611928.
- NAD + 3-Hydroxy-OPC6-CoA ⇌ H+ + NADH + 3-Oxo-OPC6-CoA in the cytosol. rxn07684 (EC 1.1.1.35), encoded by NZ_CP035385_1_3338516_3336381 or NZ_CP035385_1_4609742_4611928.
- NAD + 3-Hydroxy-OPC4-CoA ⇌ H+ + NADH + 3-Oxo-OPC4-CoA in the cytosol. rxn07688 (EC 1.1.1.35), encoded by NZ_CP035385_1_3338516_3336381 or NZ_CP035385_1_4609742_4611928.
- NAD + 3-Hydroxy-5-methylhex-4-enoyl-CoA ⇌ H+ + NADH + 5-Methyl-3-oxo-4-hexenoyl-CoA in the cytosol. 3-hydroxy-5-methylhex-4-enoyl-CoA:NAD+ oxidoreductase (EC 1.1.1.35), encoded by NZ_CP035385_1_3338516_3336381 or NZ_CP035385_1_4609742_4611928.
- NAD + (S)-3-Hydroxyoctadecanoyl-CoA → H+ + NADH + 3-Oxostearoyl-CoA in the cytosol. 3-hydroxyacyl-CoA dehydrogenase (3-oxooctadecanoyl-CoA) (EC 1.1.1.35), encoded by NZ_CP035385_1_3338516_3336381 or NZ_CP035385_1_4609742_4611928.
- NAD + (2R)-3-hydroxy-2-methylpropanoate ⇌ H+ + NADH + (2S)-2-methyl-3-oxopropanoate in the cytosol. 3-Hydroxy-2-methylpropanoate:NAD+ oxidoreductase (EC 1.1.1.35), encoded by NZ_CP035385_1_3338516_3336381 or NZ_CP035385_1_4609742_4611928.

Genes: NZ_CP035385_1_2227434_2228636, NZ_CP035385_1_3339826_3338519, NZ_CP035385_1_3798808_3797645, NZ_CP035385_1_45857_47017, NZ_CP035385_1_4611941_4613101, NZ_CP035385_1_2227437_2228636, NZ_CP035385_1_3798799_3797633, NZ_CP035385_1_3338516_3336381, NZ_CP035385_1_4609742_4611928